Pathway: Microbial metabolism in diverse environments - Rhodothermus marinus DSM 4252 (part 1 of 2)
KEGG pathway rmr01120
Organism: Rhodothermus marinus DSM 4252 (Prokaryotes > Bacteria > Rhodothermota > Rhodothermus)
Derived from the reference map by orthology, which does not show that the pathway is active here.
Class: Pathway map

Pentose phosphate pathway (Pentose phosphate cycle) (module M00004, complete in this genome)
(1) beta-D-Glucose 6-phosphate <=> D-Glucono-1,5-lactone 6-phosphate. beta-D-Glucose 6-phosphate + NADP+ <=> D-Glucono-1,5-lactone 6-phosphate + NADPH + H+ (R02736, EC 1.1.1.363, 1.1.1.49). Catalysed by glucose-6-phosphate 1-dehydrogenase: Rmar_2298. Alternatively: beta-D-Glucose 6-phosphate + NAD+ <=> D-Glucono-1,5-lactone 6-phosphate + NADH + H+ (R10907, EC 1.1.1.363). Catalysed by glucose-6-phosphate 1-dehydrogenase: Rmar_2298.
(2) D-Glucono-1,5-lactone 6-phosphate <=> 6-Phospho-D-gluconate. D-Glucono-1,5-lactone 6-phosphate + H2O <=> 6-Phospho-D-gluconate (R02035, EC 3.1.1.31). Catalysed by 6-phosphogluconolactonase: Rmar_2299.
(3) 6-Phospho-D-gluconate <=> D-Ribulose 5-phosphate. 6-Phospho-D-gluconate + NADP+ <=> D-Ribulose 5-phosphate + CO2 + NADPH + H+ (R01528, EC 1.1.1.44). Catalysed by 6-phosphogluconate dehydrogenase: Rmar_2300. Alternatively: 6-Phospho-D-gluconate + NAD+ <=> D-Ribulose 5-phosphate + CO2 + NADH + H+ (R10221, EC 1.1.1.343). Catalysed by 6-phosphogluconate dehydrogenase: Rmar_2300.
(4) D-Ribulose 5-phosphate <=> D-Xylulose 5-phosphate (R01529, EC 5.1.3.1). Catalysed by ribulose-phosphate 3-epimerase: Rmar_2051.
(5) From the product of step 3: D-Ribulose 5-phosphate <=> D-Ribose 5-phosphate. D-Ribose 5-phosphate <=> D-Ribulose 5-phosphate (R01056, EC 5.3.1.6). Catalysed by ribose 5-phosphate isomerase A: Rmar_0458.
(6) D-Ribose 5-phosphate + D-Xylulose 5-phosphate <=> Sedoheptulose 7-phosphate + D-Glyceraldehyde 3-phosphate. Sedoheptulose 7-phosphate + D-Glyceraldehyde 3-phosphate <=> D-Ribose 5-phosphate + D-Xylulose 5-phosphate (R01641, EC 2.2.1.1). Catalysed by transketolase: Rmar_0472.
(7) Sedoheptulose 7-phosphate + D-Glyceraldehyde 3-phosphate <=> D-Erythrose 4-phosphate + D-Fructose 6-phosphate (R08575, EC 2.2.1.2). Catalysed by transaldolase: Rmar_0473.
(8) D-Erythrose 4-phosphate + D-Xylulose 5-phosphate <=> D-Fructose 6-phosphate + D-Glyceraldehyde 3-phosphate. D-Fructose 6-phosphate + D-Glyceraldehyde 3-phosphate <=> D-Erythrose 4-phosphate + D-Xylulose 5-phosphate (R01067, EC 2.2.1.1). Catalysed by transketolase: Rmar_0472.
(9) D-Fructose 6-phosphate <=> alpha-D-Glucose 6-phosphate. alpha-D-Glucose 6-phosphate <=> D-Fructose 6-phosphate (R13199, EC 5.3.1.9). Catalysed by glucose-6-phosphate isomerase: Rmar_0033; glucose/mannose-6-phosphate isomerase: Rmar_1238.
(10) alpha-D-Glucose 6-phosphate <=> beta-D-Glucose 6-phosphate (R02739, EC 5.3.1.9). Catalysed by glucose-6-phosphate isomerase: Rmar_0033; glucose/mannose-6-phosphate isomerase: Rmar_1238.

Methylcitrate cycle (module M00982, complete in this genome)
(1) Oxaloacetate + Propanoyl-CoA <=> 2-Methylcitrate. 2-Methylcitrate + CoA <=> Propanoyl-CoA + Oxaloacetate + H2O (R00931, EC 2.3.3.5). Catalysed by 2-methylcitrate synthase: Rmar_0100.
(2) 2-Methylcitrate <=> 2-Methyl-trans-aconitate. Reaction R11263. No gene is listed for this step.
(3) 2-Methyl-trans-aconitate <=> (Z)-But-2-ene-1,2,3-tricarboxylate. Reaction R11264. No gene is listed for this step.
Alternative to steps 2-3: 2-Methylcitrate <=> (Z)-But-2-ene-1,2,3-tricarboxylate. 2-Methylcitrate <=> (Z)-But-2-ene-1,2,3-tricarboxylate + H2O (R04424, EC 4.2.1.79). Catalysed by 2-methylcitrate dehydratase: Rmar_0042.
(4) (Z)-But-2-ene-1,2,3-tricarboxylate <=> (2S,3R)-3-Hydroxybutane-1,2,3-tricarboxylate. (2S,3R)-3-Hydroxybutane-1,2,3-tricarboxylate <=> (Z)-But-2-ene-1,2,3-tricarboxylate + H2O (R04425, EC 4.2.1.99). Catalysed by aconitate hydratase A / 2-methylisocitrate dehydratase: Rmar_2084.
(5) (2S,3R)-3-Hydroxybutane-1,2,3-tricarboxylate <=> Succinate. (2S,3R)-3-Hydroxybutane-1,2,3-tricarboxylate <=> Pyruvate + Succinate (R00409, EC 4.1.3.30). Catalysed by isocitrate/methylisocitrate lyase: Rmar_2249; methylisocitrate lyase: Rmar_0101.
(6) Succinate <=> Fumarate. Quinone + Succinate <=> Hydroquinone + Fumarate (R02164, EC 1.3.5.1). Catalysed by succinate dehydrogenase flavoprotein subunit: Rmar_0210; succinate dehydrogenase iron-sulfur subunit: Rmar_0211; succinate dehydrogenase cytochrome b subunit: Rmar_0208; succinate dehydrogenase membrane anchor subunit: Rmar_0209.
(7) Fumarate <=> (S)-Malate. (S)-Malate <=> Fumarate + H2O (R01082, EC 4.2.1.2). Catalysed by fumarate hydratase, class II: Rmar_0748.
(8) (S)-Malate <=> Oxaloacetate. (S)-Malate + NAD+ <=> Oxaloacetate + NADH + H+ (R00342, EC 1.1.1.37). Catalysed by malate dehydrogenase: Rmar_0912.

Assimilatory nitrate reduction, nitrate => ammonia (module M00531, complete in this genome)
(1) Nitrate <=> Nitrite. Nitrite + H2O + 2 Oxidized ferredoxin <=> Nitrate + 2 Reduced ferredoxin (R00791, EC 1.7.7.2). Catalysed by ferredoxin-nitrate reductase: Rmar_2777. Alternatively: Nitrite + Acceptor + H2O <=> Nitrate + Reduced acceptor (R00798, EC 1.7.99.-). Catalysed by nitrate reductase (cytochrome): Rmar_0413.
(2) Nitrite <=> Ammonia. Ammonia + 2 H2O + 6 Oxidized ferredoxin <=> Nitrite + 6 Reduced ferredoxin + 6 H+ (R00790, EC 1.7.7.1). Catalysed by ferredoxin-nitrite reductase: Rmar_2774.

Reductive citrate cycle (Arnon-Buchanan cycle) (module M00173, partly present)
(1) Acetyl-CoA <=> Pyruvate. 2 Reduced ferredoxin + Acetyl-CoA + CO2 + 2 H+ <=> 2 Oxidized ferredoxin + Pyruvate + CoA (R01196, EC 1.2.7.1, 1.2.7.11). Catalysed by pyruvate ferredoxin oxidoreductase alpha subunit: Rmar_2584; pyruvate ferredoxin oxidoreductase beta subunit: Rmar_2585; pyruvate ferredoxin oxidoreductase gamma subunit: Rmar_2583; 2-oxoglutarate/2-oxoacid ferredoxin oxidoreductase subunit alpha: Rmar_0337; 2-oxoglutarate/2-oxoacid ferredoxin oxidoreductase subunit beta: Rmar_0336.
(2) Pyruvate <=> Phosphoenolpyruvate. ATP + Pyruvate + Orthophosphate <=> AMP + Phosphoenolpyruvate + Diphosphate (R00206, EC 2.7.9.1). Catalysed by pyruvate, orthophosphate dikinase: Rmar_0942.
(3) Phosphoenolpyruvate <=> Oxaloacetate. Orthophosphate + Oxaloacetate <=> H2O + Phosphoenolpyruvate + CO2 (R00345, EC 4.1.1.31). Catalysed by phosphoenolpyruvate carboxylase: Rmar_1661.
(4) Oxaloacetate <=> (S)-Malate. Reaction R00342 (Rmar_0912), as in step 8 of module M00982.
(5) (S)-Malate <=> Fumarate. Reaction R01082 (Rmar_0748), as in step 7 of module M00982.
(6) Fumarate <=> Succinate. Reaction R02164 (Rmar_0210, Rmar_0211, Rmar_0208, Rmar_0209), as in step 6 of module M00982.
(7) Succinate <=> Succinyl-CoA. ATP + Succinate + CoA <=> ADP + Orthophosphate + Succinyl-CoA (R00405, EC 6.2.1.5). Catalysed by succinyl-CoA synthetase alpha subunit: Rmar_2498; succinyl-CoA synthetase beta subunit: Rmar_1694.
(8) Succinyl-CoA <=> 2-Oxoglutarate. 2 Reduced ferredoxin + Succinyl-CoA + CO2 + 2 H+ <=> 2 Oxidized ferredoxin + 2-Oxoglutarate + CoA (R01197, EC 1.2.7.11, 1.2.7.3). Catalysed by 2-oxoglutarate/2-oxoacid ferredoxin oxidoreductase subunit alpha: Rmar_0337; 2-oxoglutarate/2-oxoacid ferredoxin oxidoreductase subunit beta: Rmar_0336.
(9) 2-Oxoglutarate <=> Isocitrate. Isocitrate + NADP+ <=> 2-Oxoglutarate + CO2 + NADPH + H+ (R00267, EC 1.1.1.42). Catalysed by isocitrate dehydrogenase: Rmar_1401, Rmar_2190.
(10) Isocitrate <=> cis-Aconitate. Isocitrate <=> cis-Aconitate + H2O (R01900, EC 4.2.1.3). Catalysed by aconitate hydratase: Rmar_2084.
(11) cis-Aconitate <=> Citrate. Citrate <=> cis-Aconitate + H2O (R01325, EC 4.2.1.3). Catalysed by aconitate hydratase: Rmar_2084.
(12) Citrate <=> (3S)-Citryl-CoA. Reaction R01322. No gene is listed for this step.
(13) (3S)-Citryl-CoA <=> Oxaloacetate + Acetyl-CoA. Reaction R00354. No gene is listed for this step.

Reductive pentose phosphate cycle (Calvin cycle) (module M00165, partly present)
(1) CO2 + D-Ribulose 1,5-bisphosphate <=> 3-Phospho-D-glycerate. Reaction R00024. No gene is listed for this step.
(2) 3-Phospho-D-glycerate <=> 3-Phospho-D-glyceroyl phosphate. ATP + 3-Phospho-D-glycerate <=> ADP + 3-Phospho-D-glyceroyl phosphate (R01512, EC 2.7.2.3). Catalysed by phosphoglycerate kinase: Rmar_1800.
(3) 3-Phospho-D-glyceroyl phosphate <=> D-Glyceraldehyde 3-phosphate. D-Glyceraldehyde 3-phosphate + Orthophosphate + NAD+ <=> 3-Phospho-D-glyceroyl phosphate + NADH + H+ (R01061, EC 1.2.1.12). Catalysed by glyceraldehyde 3-phosphate dehydrogenase (phosphorylating): Rmar_1799.
(4) D-Glyceraldehyde 3-phosphate <=> Glycerone phosphate (R01015, EC 5.3.1.1). Catalysed by triosephosphate isomerase (TIM): Rmar_1476.
(5) D-Glyceraldehyde 3-phosphate + Glycerone phosphate <=> D-Fructose 1,6-bisphosphate. D-Fructose 1,6-bisphosphate <=> Glycerone phosphate + D-Glyceraldehyde 3-phosphate (R01068, EC 4.1.2.13). Catalysed by fructose-bisphosphate aldolase, class I: Rmar_2101.
(6) D-Fructose 1,6-bisphosphate <=> D-Fructose 6-phosphate. D-Fructose 1,6-bisphosphate + H2O <=> D-Fructose 6-phosphate + Orthophosphate (R00762, EC 3.1.3.11). Catalysed by fructose-1,6-bisphosphatase I: Rmar_1216.
(7) D-Fructose 6-phosphate + D-Glyceraldehyde 3-phosphate <=> D-Erythrose 4-phosphate + D-Xylulose 5-phosphate. Reaction R01067 (Rmar_0472), as in step 8 of module M00004.
(8) D-Erythrose 4-phosphate + Glycerone phosphate <=> Sedoheptulose 1,7-bisphosphate. Sedoheptulose 1,7-bisphosphate <=> Glycerone phosphate + D-Erythrose 4-phosphate (R01829, EC 4.1.2.13). Catalysed by fructose-bisphosphate aldolase, class I: Rmar_2101.
(9) From the product of step 7: D-Erythrose 4-phosphate + D-Fructose 6-phosphate <=> Sedoheptulose 7-phosphate + D-Glyceraldehyde 3-phosphate. Reaction R08575 (Rmar_0473), as in step 7 of module M00004.
(10) From the product of step 8: Sedoheptulose 1,7-bisphosphate <=> Sedoheptulose 7-phosphate. Reaction R01845. No gene is listed for this step.
(11) Sedoheptulose 7-phosphate + D-Glyceraldehyde 3-phosphate <=> D-Ribose 5-phosphate + D-Xylulose 5-phosphate. Reaction R01641 (Rmar_0472), as in step 6 of module M00004.
(12) D-Ribose 5-phosphate <=> D-Ribulose 5-phosphate. Reaction R01056 (Rmar_0458), as in step 5 of module M00004.
(13) From the product of step 11: D-Xylulose 5-phosphate <=> D-Ribulose 5-phosphate. Reaction R01529 (Rmar_2051), as in step 4 of module M00004.
(14) D-Ribulose 5-phosphate <=> D-Ribulose 1,5-bisphosphate. Reaction R01523. No gene is listed for this step.

Formaldehyde assimilation, serine pathway (module M00346, partly present)
(1) Glycine <=> L-Serine. 5,10-Methylenetetrahydrofolate + Glycine + H2O <=> Tetrahydrofolate + L-Serine (R00945, EC 2.1.2.1). Catalysed by glycine hydroxymethyltransferase: Rmar_0127.
(2) L-Serine <=> Hydroxypyruvate. Reaction R00588. No gene is listed for this step.
(3) Hydroxypyruvate <=> D-Glycerate. D-Glycerate + NAD+ <=> Hydroxypyruvate + NADH + H+ (R01388, EC 1.1.1.26). Catalysed by glyoxylate reductase: Rmar_0731.
(4) D-Glycerate <=> 2-Phospho-D-glycerate. D-Glycerate + ATP <=> 2-Phospho-D-glycerate + ADP (R08572, EC 2.7.1.165). Catalysed by glycerate 2-kinase: Rmar_0944.
(5) 2-Phospho-D-glycerate <=> Phosphoenolpyruvate. 2-Phospho-D-glycerate <=> Phosphoenolpyruvate + H2O (R00658, EC 4.2.1.11). Catalysed by enolase 1/2/3: Rmar_1688.
(6) Phosphoenolpyruvate <=> Oxaloacetate. Reaction R00345 (Rmar_1661), as in step 3 of module M00173.
(7) Oxaloacetate <=> (S)-Malate. Reaction R00342 (Rmar_0912), as in step 8 of module M00982.
(8) (S)-Malate <=> L-Malyl-CoA. Reaction R01256. No gene is listed for this step.
(9) L-Malyl-CoA <=> Glyoxylate. Reaction R00473. No gene is listed for this step.
(10) Glyoxylate <=> Glycine. Reaction R00588. No gene is listed for this step.

Denitrification, nitrate => nitrogen (module M00529, partly present)
(1) Nitrate <=> Nitrite. Reaction R00798 (Rmar_0413), as in step 1 of module M00531.
Alternative to step 1: Nitrate => Nitrite. 2 Ferrocytochrome + Nitrate <=> 2 Ferricytochrome + Nitrite + H2O (R03071, EC 1.9.6.1). Catalysed by nitrate reductase (cytochrome): Rmar_0413.
(2) Nitrite <=> Nitric oxide. Nitric oxide + H2O + Ferricytochrome c <=> Nitrite + Ferrocytochrome c + H+ (R00783, EC 1.7.2.1). Catalysed by nitrite reductase (NO-forming): Rmar_1208; nitrite reductase (NO-forming) / hydroxylamine reductase: Rmar_0652. Alternatively: Nitric oxide + H2O + Oxidized azurin <=> Nitrite + Reduced azurin + H+ (R00785, EC 1.7.2.1). Catalysed by nitrite reductase (NO-forming): Rmar_1208; nitrite reductase (NO-forming) / hydroxylamine reductase: Rmar_0652.
(3) Nitric oxide <=> Nitrous oxide. Reaction R00294. No gene is listed for this step.
(4) Nitrous oxide <=> Nitrogen. Nitrogen + 2 Ferricytochrome c + H2O <=> Nitrous oxide + 2 Ferrocytochrome c + 2 H+ (R02804, EC 1.7.2.4). Catalysed by nitrous-oxide reductase: Rmar_2012.

Semi-phosphorylative Entner-Doudoroff pathway, gluconate => glycerate-3P (module M00308, partly present)
(1) D-Gluconic acid <=> 2-Dehydro-3-deoxy-D-gluconate. Reaction R01538. No gene is listed for this step.
(2) 2-Dehydro-3-deoxy-D-gluconate <=> 2-Dehydro-3-deoxy-6-phospho-D-gluconate. ATP + 2-Dehydro-3-deoxy-D-gluconate <=> ADP + 2-Dehydro-3-deoxy-6-phospho-D-gluconate (R01541, EC 2.7.1.45). Catalysed by 2-dehydro-3-deoxygluconokinase: Rmar_1160, Rmar_2275.
(3) 2-Dehydro-3-deoxy-6-phospho-D-gluconate <=> D-Glyceraldehyde 3-phosphate + Pyruvate (R05605, EC 4.1.2.14). Catalysed by 2-dehydro-3-deoxyphosphogluconate aldolase / (4S)-4-hydroxy-2-oxoglutarate aldolase: Rmar_1159, Rmar_2276.
(4) D-Glyceraldehyde 3-phosphate <=> 3-Phospho-D-glyceroyl phosphate. Reaction R01061 (Rmar_1799), as in step 3 of module M00165.
(5) 3-Phospho-D-glyceroyl phosphate <=> 3-Phospho-D-glycerate. Reaction R01512 (Rmar_1800), as in step 2 of module M00165.

Coenzyme M biosynthesis (module M00358, partly present)
(1) Phosphoenolpyruvate <=> (2R)-O-Phospho-3-sulfolactate. (2R)-O-Phospho-3-sulfolactate <=> Sulfite + Phosphoenolpyruvate (R07476, EC 4.4.1.19). Catalysed by phosphosulfolactate synthase: Rmar_0022.
(2) (2R)-O-Phospho-3-sulfolactate <=> (2R)-3-Sulfolactate. (2R)-O-Phospho-3-sulfolactate + H2O <=> (2R)-3-Sulfolactate + Orthophosphate (R05789, EC 3.1.3.71). Catalysed by 2-phosphosulfolactate phosphatase: Rmar_1805.
(3) (2R)-3-Sulfolactate <=> 3-Sulfopyruvate. (2R)-3-Sulfolactate + NAD+ <=> 3-Sulfopyruvate + NADH + H+ (R07136, EC 1.1.1.37). Catalysed by malate dehydrogenase: Rmar_0912.
(4) 3-Sulfopyruvate <=> Sulfoacetaldehyde. Reaction R05774. No gene is listed for this step.
(5) Sulfoacetaldehyde <=> Coenzyme M. Reaction R09153. No gene is listed for this step.

Assimilatory sulfate reduction, sulfate => H2S (module M00176, partly present)
(1) Sulfate <=> Adenylyl sulfate. ATP + Sulfate <=> Diphosphate + Adenylyl sulfate (R00529, EC 2.7.7.4). Catalysed by sulfate adenylyltransferase: Rmar_1856.
(2) Adenylyl sulfate <=> 3'-Phosphoadenylyl sulfate. Reaction R00509. No gene is listed for this step.
(3) 3'-Phosphoadenylyl sulfate <=> Sulfite. Thioredoxin + 3'-Phosphoadenylyl sulfate <=> Thioredoxin disulfide + Sulfite + Adenosine 3',5'-bisphosphate (R02021, EC 1.8.4.8). Catalysed by phosphoadenosine phosphosulfate reductase: Rmar_2356.
(4) Sulfite <=> Hydrogen sulfide. Hydrogen sulfide + 6 Oxidized ferredoxin + 3 H2O <=> Sulfite + 6 Reduced ferredoxin + 6 H+ (R00859, EC 1.8.7.1). Catalysed by sulfite reductase (ferredoxin): Rmar_2355.

Further reactions
Acetyl-CoA <=> Malonyl-CoA. ATP + Acetyl-CoA + HCO3- <=> ADP + Orthophosphate + Malonyl-CoA (R00742, EC 6.4.1.2). Catalysed by acetyl-CoA carboxylase, biotin carboxylase subunit: Rmar_0675; acetyl-CoA carboxylase carboxyl transferase subunit alpha: Rmar_0219; acetyl-CoA carboxylase carboxyl transferase subunit beta: Rmar_2257; acetyl-CoA carboxylase biotin carboxyl carrier protein: Rmar_0674.
3-Hydroxypropionyl-CoA <=> Propenoyl-CoA. 3-Hydroxypropionyl-CoA <=> Propenoyl-CoA + H2O (R03045, EC 4.2.1.17). Catalysed by 3-hydroxyacyl-CoA dehydrogenase / enoyl-CoA hydratase / 3-hydroxybutyryl-CoA epimerase: Rmar_1469.
Propenoyl-CoA <=> Propanoyl-CoA. Propanoyl-CoA + NADP+ <=> Propenoyl-CoA + NADPH + H+ (R00919, EC 1.3.1.-). Catalysed by acrylyl-CoA reductase (NADPH): Rmar_1419.
Crotonoyl-CoA <=> (S)-3-Hydroxybutanoyl-CoA. (S)-3-Hydroxybutanoyl-CoA <=> Crotonoyl-CoA + H2O (R03026, EC 4.2.1.17). Catalysed by 3-hydroxyacyl-CoA dehydrogenase / enoyl-CoA hydratase / 3-hydroxybutyryl-CoA epimerase: Rmar_1469.
(S)-3-Hydroxybutanoyl-CoA <=> Acetoacetyl-CoA. (S)-3-Hydroxybutanoyl-CoA + NAD+ <=> Acetoacetyl-CoA + NADH + H+ (R01975, EC 1.1.1.35). Catalysed by 3-hydroxyacyl-CoA dehydrogenase / enoyl-CoA hydratase / 3-hydroxybutyryl-CoA epimerase: Rmar_1469; 3-hydroxyacyl-CoA dehydrogenase: Rmar_1707.
Acetoacetyl-CoA <=> Acetyl-CoA. 2 Acetyl-CoA <=> CoA + Acetoacetyl-CoA (R00238, EC 2.3.1.16, 2.3.1.9). Catalysed by acetyl-CoA C-acetyltransferase: Rmar_1470, Rmar_1531; acetyl-CoA acyltransferase: Rmar_1706.
Catechol <=> 2-Hydroxymuconate semialdehyde. Catechol + Oxygen <=> 2-Hydroxymuconate semialdehyde (R00816, EC 1.13.11.2). Catalysed by catechol 2,3-dioxygenase: Rmar_2383.
4-Methylcatechol <=> 2-Hydroxy-5-methyl-cis,cis-muconic semialdehyde. 4-Methylcatechol + Oxygen <=> 2-Hydroxy-5-methyl-cis,cis-muconic semialdehyde (R05295, EC 1.13.11.2). Catalysed by catechol 2,3-dioxygenase: Rmar_2383.
(R)-3-Hydroxybutanoyl-CoA <=> Crotonoyl-CoA. (R)-3-Hydroxybutanoyl-CoA <=> Crotonoyl-CoA + H2O (R03027, EC 4.2.1.55). Catalysed by 3-hydroxybutyryl-CoA dehydratase: Rmar_2748.
Oxaloacetate + Acetyl-CoA <=> Citrate. Citrate + CoA <=> Acetyl-CoA + H2O + Oxaloacetate (R00351, EC 2.3.3.1, 2.3.3.5). Catalysed by citrate synthase: Rmar_2224; 2-methylcitrate synthase: Rmar_0100.
Isocitrate <=> Oxalosuccinate. Isocitrate + NADP+ <=> Oxalosuccinate + NADPH + H+ (R01899, EC 1.1.1.42). Catalysed by isocitrate dehydrogenase: Rmar_1401, Rmar_2190.
Oxalosuccinate <=> 2-Oxoglutarate. Oxalosuccinate <=> 2-Oxoglutarate + CO2 (R00268, EC 1.1.1.42). Catalysed by isocitrate dehydrogenase: Rmar_1401, Rmar_2190.
2-Oxoglutarate <=> L-Glutamate. L-Glutamate + NADP+ + H2O <=> 2-Oxoglutarate + Ammonia + NADPH + H+ (R00248, EC 1.4.1.13, 1.4.1.3). Catalysed by glutamate dehydrogenase (NAD(P)+): Rmar_2129; glutamate synthase (NADPH) large chain: Rmar_1260; glutamate synthase (NADPH) small chain: Rmar_1261.
5-Oxopentanoate <=> Glutarate. 5-Oxopentanoate + NAD+ + H2O <=> Glutarate + NADH + H+ (R02401, EC 1.2.1.20). Catalysed by succinate-semialdehyde dehydrogenase / glutarate-semialdehyde dehydrogenase: Rmar_2008.
(S)-2-Hydroxyglutarate <=> 2-Oxoglutarate. (S)-2-Hydroxyglutarate + Quinone <=> 2-Oxoglutarate + Hydroquinone (R12217, EC 1.1.5.13). Catalysed by (S)-2-hydroxyglutarate dehydrogenase: Rmar_2522.
Glutaryl-CoA <=> Crotonoyl-CoA. Glutaryl-CoA + Electron-transferring flavoprotein <=> Crotonoyl-CoA + Reduced electron-transferring flavoprotein + CO2 (R02488, EC 1.3.8.6). Catalysed by glutaryl-CoA dehydrogenase: Rmar_1436.
2-Hydroxy-6-ketononatrienedioate <=> 2-Hydroxy-2,4-pentadienoate. 2-Hydroxy-6-ketononatrienedioate + H2O <=> 2-Hydroxy-2,4-pentadienoate + Fumarate (R06789, EC 3.7.1.14). Catalysed by 2-hydroxy-6-oxonona-2,4-dienedioate hydrolase: Rmar_0379.
Phenylacetyl-CoA <=> 2-(1,2-Epoxy-1,2-dihydrophenyl)acetyl-CoA. Phenylacetyl-CoA + Oxygen + NADPH + H+ <=> 2-(1,2-Epoxy-1,2-dihydrophenyl)acetyl-CoA + H2O + NADP+ (R09838, EC 1.14.13.149). Catalysed by ring-1,2-phenylacetyl-CoA epoxidase subunit PaaA: Rmar_1543; ring-1,2-phenylacetyl-CoA epoxidase subunit PaaB: Rmar_1544; ring-1,2-phenylacetyl-CoA epoxidase subunit PaaC: Rmar_1545; ring-1,2-phenylacetyl-CoA epoxidase subunit PaaD: Rmar_1546.
2-(1,2-Epoxy-1,2-dihydrophenyl)acetyl-CoA <=> 2-Oxepin-2(3H)-ylideneacetyl-CoA (R09837, EC 5.3.3.18). Catalysed by 2-(1,2-epoxy-1,2-dihydrophenyl)acetyl-CoA isomerase: Rmar_1551, Rmar_2204.
2-Oxepin-2(3H)-ylideneacetyl-CoA <=> 3-Oxo-5,6-dehydrosuberyl-CoA semialdehyde. 2-Oxepin-2(3H)-ylideneacetyl-CoA + H2O <=> 3-Oxo-5,6-dehydrosuberyl-CoA semialdehyde (R09836, EC 3.3.2.12). Catalysed by oxepin-CoA hydrolase / 3-oxo-5,6-dehydrosuberyl-CoA semialdehyde dehydrogenase: Rmar_1556.
3-Oxo-5,6-dehydrosuberyl-CoA semialdehyde <=> 3-Oxo-5,6-dehydrosuberyl-CoA. 3-Oxo-5,6-dehydrosuberyl-CoA semialdehyde + NADP+ + H2O <=> 3-Oxo-5,6-dehydrosuberyl-CoA + NADPH + H+ (R09820, EC 1.2.1.91). Catalysed by oxepin-CoA hydrolase / 3-oxo-5,6-dehydrosuberyl-CoA semialdehyde dehydrogenase: Rmar_1556.
3-Oxo-5,6-dehydrosuberyl-CoA <=> 5-Carboxy-2-pentenoyl-CoA. 3-Oxo-5,6-dehydrosuberyl-CoA + CoA <=> 5-Carboxy-2-pentenoyl-CoA + Acetyl-CoA (R09839, EC 2.3.1.223). Catalysed by 2-(1,2-epoxy-1,2-dihydrophenyl)acetyl-CoA isomerase: Rmar_1551, Rmar_2204.
5-Carboxy-2-pentenoyl-CoA <=> (3S)-3-Hydroxyadipyl-CoA. 5-Carboxy-2-pentenoyl-CoA + H2O <=> (3S)-3-Hydroxyadipyl-CoA (R06942, EC 4.2.1.17). Catalysed by 3-hydroxyacyl-CoA dehydrogenase / enoyl-CoA hydratase / 3-hydroxybutyryl-CoA epimerase: Rmar_1469.
(3S)-3-Hydroxyadipyl-CoA <=> 3-Oxoadipyl-CoA. (3S)-3-Hydroxyadipyl-CoA + NAD+ <=> 3-Oxoadipyl-CoA + NADH + H+ (R06941, EC 1.1.1.157, 1.1.1.35). Catalysed by 3-hydroxybutyryl-CoA dehydrogenase: Rmar_0752, Rmar_1552; 3-hydroxyacyl-CoA dehydrogenase / enoyl-CoA hydratase / 3-hydroxybutyryl-CoA epimerase: Rmar_1469.
3-Oxoadipyl-CoA <=> Succinyl-CoA. Succinyl-CoA + Acetyl-CoA <=> CoA + 3-Oxoadipyl-CoA (R00829, EC 2.3.1.16, 2.3.1.174). Catalysed by acetyl-CoA acyltransferase: Rmar_1706; 3-oxoadipyl-CoA thiolase: Rmar_1554.
Acetate <=> Acetyl-CoA. ATP + Acetate + CoA <=> AMP + Diphosphate + Acetyl-CoA (R00235, EC 6.2.1.1). Catalysed by acetyl-CoA synthetase: Rmar_1427, Rmar_1499.
10-Formyltetrahydrofolate <=> 5,10-Methenyltetrahydrofolate. 5,10-Methenyltetrahydrofolate + H2O <=> 10-Formyltetrahydrofolate + H+ (R01655, EC 3.5.4.9). Catalysed by methylenetetrahydrofolate dehydrogenase (NADP+) / methenyltetrahydrofolate cyclohydrolase: Rmar_0952.
5,10-Methenyltetrahydrofolate <=> 5,10-Methylenetetrahydrofolate. 5,10-Methylenetetrahydrofolate + NADP+ <=> 5,10-Methenyltetrahydrofolate + NADPH (R01220, EC 1.5.1.5). Catalysed by methylenetetrahydrofolate dehydrogenase (NADP+) / methenyltetrahydrofolate cyclohydrolase: Rmar_0952.
5,10-Methylenetetrahydrofolate <=> 5-Methyltetrahydrofolate. 5-Methyltetrahydrofolate + NAD+ <=> 5,10-Methylenetetrahydrofolate + NADH + H+ (R07168, EC 1.5.1.54). Catalysed by methylenetetrahydrofolate reductase (NADH): Rmar_0234.
L-Aspartate <=> 4-Phospho-L-aspartate. ATP + L-Aspartate <=> ADP + 4-Phospho-L-aspartate (R00480, EC 2.7.2.4). Catalysed by aspartate kinase: Rmar_0931; bifunctional aspartokinase / homoserine dehydrogenase 1: Rmar_2222; bifunctional diaminopimelate decarboxylase / aspartate kinase: Rmar_1656.
4-Phospho-L-aspartate <=> L-Aspartate 4-semialdehyde. L-Aspartate 4-semialdehyde + Orthophosphate + NADP+ <=> 4-Phospho-L-aspartate + NADPH + H+ (R02291, EC 1.2.1.11). Catalysed by aspartate-semialdehyde dehydrogenase: Rmar_0932.
L-Xylulose 5-phosphate <=> L-Ribulose 5-phosphate. L-Ribulose 5-phosphate <=> L-Xylulose 5-phosphate (R03244, EC 5.1.3.22). Catalysed by L-ribulose-5-phosphate 3-epimerase: Rmar_1743.
L-Ribulose 5-phosphate <=> D-Xylulose 5-phosphate (R05850, EC 5.1.3.4). Catalysed by L-ribulose-5-phosphate 4-epimerase: Rmar_0470.
D-Galacturonate <=> D-Tagaturonate (R01983, EC 5.3.1.12). Catalysed by glucuronate isomerase: Rmar_2303.
D-Fructose 6-phosphate <=> D-Fructose 1,6-bisphosphate. ATP + D-Fructose 6-phosphate <=> ADP + D-Fructose 1,6-bisphosphate (R00756, EC 2.7.1.11). Catalysed by 6-phosphofructokinase 1: Rmar_2333; ATP-dependent phosphofructokinase / diphosphate-dependent phosphofructokinase: Rmar_0296.
Oxaloacetate <=> Phosphoenolpyruvate. ATP + Oxaloacetate <=> ADP + Phosphoenolpyruvate + CO2 (R00341, EC 4.1.1.49). Catalysed by phosphoenolpyruvate carboxykinase (ATP): Rmar_1197.
